A KEGG organism pathway
Organism: Pseudomonas syringae pv. syringae B728a (Prokaryotes > Bacteria > other Gammaproteobacteria > Pseudomonas) (part 2 of 3)
The steps and any description are KEGG's general ones. This genome's genes are matched to them by orthology.

## Reaction sequence 17 (genes listed for only part of it)
3. cis-Aconitate <=> Isocitrate. Isocitrate <=> cis-Aconitate + H2O (R01900, EC 4.2.1.3). Catalysed by aconitate hydratase: Psyr_3404; aconitate hydratase 2 / 2-methylisocitrate dehydratase: Psyr_1726.
4. Isocitrate <=> Glyoxylate. Isocitrate <=> Succinate + Glyoxylate (R00479, EC 4.1.3.1). Catalysed by isocitrate/methylisocitrate lyase: Psyr_3196.
5. Acetyl-CoA + Glyoxylate <=> (S)-Malate. (S)-Malate + CoA <=> Acetyl-CoA + H2O + Glyoxylate (R00472, EC 2.3.3.9). Catalysed by malate synthase: Psyr_4700.
6. (S)-Malate <=> Oxaloacetate. Reaction R00342. No gene is listed for this step.

## Reaction sequence 18 (genes listed for only part of it)
1. D-Glucose 1-phosphate <=> ADP-glucose. Reaction R00948. No gene is listed for this step.
2. ADP-glucose <=> Amylose. ADP-glucose + Amylose <=> ADP + Amylose (R02421, EC 2.4.1.21). Catalysed by starch synthase: Psyr_2992.
3. Amylose <=> Starch (R02110, EC 2.4.1.18). Catalysed by 1,4-alpha-glucan branching enzyme: Psyr_2491.
4. Starch <=> Maltodextrin. Starch + n H2O <=> (n+1) Maltodextrin (R11261, EC 3.2.1.68). Catalysed by isoamylase: Psyr_2997.
5. Maltodextrin <=> 1-alpha-D-[(1->4)-alpha-D-Glucosyl](n-1)-alpha-D-glucopyranoside (R01824, EC 5.4.99.15). Catalysed by (1->4)-alpha-D-glucan 1-alpha-D-glucosylmutase: Psyr_2995.
6. 1-alpha-D-[(1->4)-alpha-D-Glucosyl](n-1)-alpha-D-glucopyranoside <=> alpha,alpha-Trehalose. 1-alpha-D-[(1->4)-alpha-D-Glucosyl](n-1)-alpha-D-glucopyranoside + H2O <=> alpha,alpha-Trehalose + Maltodextrin (R11256, EC 3.2.1.141). Catalysed by maltooligosyltrehalose trehalohydrolase: Psyr_2993.

## Reaction sequence 19 (genes listed for only part of it)
1. Ammonia <=> L-Glutamine. ATP + L-Glutamate + Ammonia <=> ADP + Orthophosphate + L-Glutamine (R00253, EC 6.3.1.2). Catalysed by glutamine synthetase: Psyr_2273, Psyr_3492, Psyr_4817, Psyr_4867, Psyr_4868.
2. L-Glutamine <=> Carbamoyl phosphate. 2 ATP + L-Glutamine + HCO3- + H2O <=> 2 ADP + Orthophosphate + L-Glutamate + Carbamoyl phosphate (R00575, EC 6.3.5.5). Catalysed by carbamoyl-phosphate synthase large subunit: carB (Psyr_4191); carbamoyl-phosphate synthase small subunit: Psyr_4192.
3. Carbamoyl phosphate <=> L-Citrulline. Carbamoyl phosphate + L-Ornithine <=> Orthophosphate + L-Citrulline (R01398, EC 2.1.3.3). Catalysed by ornithine carbamoyltransferase: Psyr_2685, Psyr_3901.
4. L-Citrulline <=> N-(L-Arginino)succinate. ATP + L-Citrulline + L-Aspartate <=> AMP + Diphosphate + N-(L-Arginino)succinate (R01954, EC 6.3.4.5). Catalysed by argininosuccinate synthase: Psyr_3892.
5. N-(L-Arginino)succinate <=> L-Arginine. N-(L-Arginino)succinate <=> Fumarate + L-Arginine (R01086, EC 4.3.2.1). Catalysed by argininosuccinate lyase: Psyr_0065.
6. L-Arginine <=> CO2 + Ammonia. Reaction R13308. No gene is listed for this step.

## Reaction sequence 20 (genes listed for only part of it)
1. L-Valine <=> 3-Methyl-2-oxobutanoic acid. Reaction R01214 (Psyr_1148), as in step 5 of reaction sequence 1.
2. 3-Methyl-2-oxobutanoic acid <=> 2-Dehydropantoate. 5,10-Methylenetetrahydrofolate + 3-Methyl-2-oxobutanoic acid + H2O <=> Tetrahydrofolate + 2-Dehydropantoate (R01226, EC 2.1.2.11). Catalysed by 3-methyl-2-oxobutanoate hydroxymethyltransferase: Psyr_0828.
3. 2-Dehydropantoate <=> (R)-Pantoate. (R)-Pantoate + NADP+ <=> 2-Dehydropantoate + NADPH + H+ (R02472, EC 1.1.1.169). Catalysed by 2-dehydropantoate 2-reductase: Psyr_2074, Psyr_4088.
4. New starting compound: L-Aspartate <=> beta-Alanine. Reaction R00489. No gene is listed for this step.
5. (R)-Pantoate + beta-Alanine <=> Pantothenate. ATP + (R)-Pantoate + beta-Alanine <=> AMP + Diphosphate + Pantothenate (R02473, EC 6.3.2.1). Catalysed by pantoate--beta-alanine ligase: Psyr_0827.

## Reaction sequence 21
1. Dimethylallyl diphosphate + Isopentenyl diphosphate <=> Geranyl diphosphate. Dimethylallyl diphosphate + Isopentenyl diphosphate <=> Diphosphate + Geranyl diphosphate (R01658, EC 2.5.1.1). Catalysed by geranylgeranyl diphosphate synthase, type II: Psyr_0605.
2. Geranyl diphosphate + Isopentenyl diphosphate <=> trans,trans-Farnesyl diphosphate. Geranyl diphosphate + Isopentenyl diphosphate <=> Diphosphate + trans,trans-Farnesyl diphosphate (R02003, EC 2.5.1.10). Catalysed by geranylgeranyl diphosphate synthase, type II: Psyr_0605.
3. trans,trans-Farnesyl diphosphate + Isopentenyl diphosphate <=> Geranylgeranyl diphosphate. trans,trans-Farnesyl diphosphate + Isopentenyl diphosphate <=> Diphosphate + Geranylgeranyl diphosphate (R02061, EC 2.5.1.29). Catalysed by geranylgeranyl diphosphate synthase, type II: Psyr_0605.

## Further reactions
3-Oxo-OPC8-CoA <=> OPC6-CoA. OPC6-CoA + Acetyl-CoA <=> CoA + 3-Oxo-OPC8-CoA (R07891, EC 2.3.1.16). Catalysed by acetyl-CoA acyltransferase: Psyr_3289.
3-Oxo-OPC6-CoA <=> OPC4-CoA. OPC4-CoA + Acetyl-CoA <=> CoA + 3-Oxo-OPC6-CoA (R07895, EC 2.3.1.16). Catalysed by acetyl-CoA acyltransferase: Psyr_3289.
3-Oxo-OPC4-CoA <=> (+)-7-Isojasmonic acid CoA. (+)-7-Isojasmonic acid CoA + Acetyl-CoA <=> CoA + 3-Oxo-OPC4-CoA (R07899, EC 2.3.1.16). Catalysed by acetyl-CoA acyltransferase: Psyr_3289.
Acetyl-CoA <=> Acetoacetyl-CoA. 2 Acetyl-CoA <=> CoA + Acetoacetyl-CoA (R00238, EC 2.3.1.16, 2.3.1.9). Catalysed by acetyl-CoA C-acetyltransferase: Psyr_0645, Psyr_0824, Psyr_2725, Psyr_3031; acetyl-CoA acyltransferase: Psyr_3289.
trans-Anhydromevalonate 5-phosphate <=> Isopentenyl phosphate. trans-Anhydromevalonate 5-phosphate <=> Isopentenyl phosphate + CO2 (R12895, EC 4.1.1.126). Catalysed by flavin prenyltransferase: Psyr_0631.
1,4-Dihydroxy-2-naphthoyl-CoA <=> 1,4-Dihydroxy-2-naphthoate. 1,4-Dihydroxy-2-naphthoyl-CoA + H2O <=> 1,4-Dihydroxy-2-naphthoate + CoA (R07262, EC 3.1.2.28). Catalysed by 1,4-dihydroxy-2-naphthoyl-CoA hydrolase: Psyr_2025.
2-Phosphoglycolate <=> Glycolate. 2-Phosphoglycolate + H2O <=> Glycolate + Orthophosphate (R01334, EC 3.1.3.18). Catalysed by phosphoglycolate phosphatase: Psyr_1640, Psyr_4610.
Glycolate + Oxygen <=> Glyoxylate + Hydrogen peroxide (R00475, EC 1.1.3.15). Catalysed by glycolate dehydrogenase FAD-linked subunit: Psyr_3331; glycolate dehydrogenase FAD-binding subunit: Psyr_3332; glycolate dehydrogenase iron-sulfur subunit: Psyr_3333.
Hydrogen peroxide <=> Oxygen. 2 Hydrogen peroxide <=> Oxygen + 2 H2O (R00009, EC 1.11.1.6). Catalysed by catalase: Psyr_0280, Psyr_3353, Psyr_4522.
Glyoxylate + L-Glutamate <=> 2-Oxoglutarate + Glycine. Glycine + 2-Oxoglutarate <=> Glyoxylate + L-Glutamate (R00372, EC 2.6.1.-). Catalysed by 2-aminoadipate transaminase: Psyr_1841.
Glycine <=> L-Serine. 5,10-Methylenetetrahydrofolate + Glycine + H2O <=> Tetrahydrofolate + L-Serine (R00945, EC 2.1.2.1). Catalysed by glycine hydroxymethyltransferase: Psyr_4270, Psyr_4712.
Hydroxypyruvate <=> D-Glycerate. D-Glycerate + NAD+ <=> Hydroxypyruvate + NADH + H+ (R01388, EC 1.1.1.81). Catalysed by glyoxylate/hydroxypyruvate/2-ketogluconate reductase: Psyr_1043; glyoxylate/hydroxypyruvate reductase: Psyr_0147.
Hydroxypyruvate <=> D-Glycerate. D-Glycerate + NADP+ <=> Hydroxypyruvate + NADPH + H+ (R01392, EC 1.1.1.79, 1.1.1.81). Catalysed by glyoxylate/hydroxypyruvate/2-ketogluconate reductase: Psyr_1043; glyoxylate/hydroxypyruvate reductase: Psyr_0147.
Glycine <=> Ammonia. Glycine + Tetrahydrofolate + NAD+ <=> 5,10-Methylenetetrahydrofolate + Ammonia + CO2 + NADH + H+ (R01221, EC 1.4.1.27). Catalysed by glycine cleavage system P protein (glycine dehydrogenase): Psyr_1096; dihydrolipoyl dehydrogenase: Psyr_2011; glycine cleavage system T protein (aminomethyltransferase): Psyr_0246, Psyr_1095.
Demethylmenaquinol <=> Menaquinol. Demethylmenaquinol + S-Adenosyl-L-methionine <=> Menaquinol + S-Adenosyl-L-homocysteine (R09736, EC 2.1.1.163). Catalysed by demethylmenaquinone methyltransferase / 2-methoxy-6-polyprenyl-1,4-benzoquinol methylase: Psyr_0389.
D-Fructose 6-phosphate <=> D-Mannose 6-phosphate. D-Mannose 6-phosphate <=> D-Fructose 6-phosphate (R00772, EC 5.3.1.8). Catalysed by mannose-1-phosphate guanylyltransferase / mannose-6-phosphate isomerase: Psyr_1052, Psyr_3302.
D-Mannose 6-phosphate <=> D-Mannose 1-phosphate (R01818, EC 5.4.2.8). Catalysed by phosphomannomutase / phosphoglucomutase: Psyr_0219.
D-Mannose 1-phosphate <=> GDP-mannose. GTP + D-Mannose 1-phosphate <=> Diphosphate + GDP-mannose (R00885, EC 2.7.7.13). Catalysed by mannose-1-phosphate guanylyltransferase: Psyr_0937; mannose-1-phosphate guanylyltransferase / mannose-6-phosphate isomerase: Psyr_1052, Psyr_3302.
Indoleglycerol phosphate <=> Indole. Indoleglycerol phosphate <=> Indole + D-Glyceraldehyde 3-phosphate (R02340, EC 4.2.1.20). Catalysed by tryptophan synthase alpha chain: Psyr_0033; tryptophan synthase beta chain: Psyr_0034.
L-Methionine <=> S-Adenosyl-L-methionine. Orthophosphate + Diphosphate + S-Adenosyl-L-methionine <=> ATP + L-Methionine + H2O (R00177, EC 2.5.1.6). Catalysed by S-adenosylmethionine synthetase: Psyr_4794.
L-4-Hydroxyphenylglycine + L-Arginine + L-Serine <=> Nocardicin G. 5 ATP + 3 L-4-Hydroxyphenylglycine + L-Arginine + L-Serine + H2O <=> 5 AMP + 5 Diphosphate + Nocardicin G + L-4-Hydroxyphenylglycyl-L-arginine (R10880). Catalysed by MbtH protein: Psyr_1947.
O-Phospho-L-serine <=> N-[(2S)-2-Amino-2-carboxyethyl]-L-glutamate. O-Phospho-L-serine + L-Glutamate <=> N-[(2S)-2-Amino-2-carboxyethyl]-L-glutamate + Orthophosphate (R11705, EC 2.5.1.140). Catalysed by N-(2-amino-2-carboxyethyl)-L-glutamate synthase: Psyr_2745.
2-[(2-Aminoethylcarbamoyl)methyl]-2-hydroxybutanedioate <=> 2-[(L-Alanin-3-ylcarbamoyl)methyl]-3-(2-aminoethylcarbamoyl)-2-hydroxypropanoate. ATP + 2-[(2-Aminoethylcarbamoyl)methyl]-2-hydroxybutanedioate + L-2,3-Diaminopropanoate <=> AMP + Diphosphate + 2-[(L-Alanin-3-ylcarbamoyl)methyl]-3-(2-aminoethylcarbamoyl)-2-hydroxypropanoate (R12311, EC 6.3.2.55). Catalysed by 2-[(L-alanin-3-ylcarbamoyl)methyl]-3-(2-aminoethylcarbamoyl)-2-hydroxypropanoate/diaminobutyryl-citryl-ethanolamine synthase: Psyr_2587.
2-[(L-Alanin-3-ylcarbamoyl)methyl]-3-(2-aminoethylcarbamoyl)-2-hydroxypropanoate <=> Staphyloferrin B. ATP + 2-[(L-Alanin-3-ylcarbamoyl)methyl]-3-(2-aminoethylcarbamoyl)-2-hydroxypropanoate + 2-Oxoglutarate <=> AMP + Diphosphate + Staphyloferrin B (R12312, EC 6.3.2.56). Catalysed by staphyloferrin B/achromobactin synthase: Psyr_2589.
L-Arogenate <=> L-Phenylalanine. L-Arogenate <=> L-Phenylalanine + H2O + CO2 (R00691, EC 4.2.1.51, 4.2.1.91). Catalysed by cyclohexadienyl dehydratase: Psyr_1151; chorismate mutase / prephenate dehydratase: Psyr_3645.
3-Dehydroshikimate <=> 3,4-Dihydroxybenzoate. 3-Dehydroshikimate <=> 3,4-Dihydroxybenzoate + H2O (R01627, EC 4.2.1.118). Catalysed by 3-dehydroshikimate dehydratase: Psyr_2130.
L-Glutamate + L-Cysteine => gamma-L-Glutamyl-L-cysteine. ATP + L-Glutamate + L-Cysteine <=> ADP + Orthophosphate + gamma-L-Glutamyl-L-cysteine (R00894, EC 6.3.2.2). Catalysed by glutamate---cysteine ligase: Psyr_0255.
trans,trans-Farnesyl diphosphate <=> di-trans,poly-cis-Undecaprenyl diphosphate. trans,trans-Farnesyl diphosphate + 8 Isopentenyl diphosphate <=> di-trans,poly-cis-Undecaprenyl diphosphate + 8 Diphosphate (R06447, EC 2.5.1.31). Catalysed by undecaprenyl diphosphate synthase: Psyr_1347.
trans,trans-Farnesyl diphosphate <=> all-trans-Octaprenyl diphosphate. trans,trans-Farnesyl diphosphate + 5 Isopentenyl diphosphate <=> all-trans-Octaprenyl diphosphate + 5 Diphosphate (R09248, EC 2.5.1.90). Catalysed by octaprenyl-diphosphate synthase: Psyr_0700.
Acyl-carrier protein + Malonyl-CoA <=> Malonyl-[acyl-carrier protein]. Malonyl-CoA + Acyl-carrier protein <=> CoA + Malonyl-[acyl-carrier protein] (R01626, EC 2.3.1.39). Catalysed by [acyl-carrier-protein] S-malonyltransferase: Psyr_1646, Psyr_4311.
Acetyl-CoA <=> Malonyl-CoA. ATP + Acetyl-CoA + HCO3- <=> ADP + Orthophosphate + Malonyl-CoA (R00742, EC 6.4.1.2). Catalysed by acetyl-CoA carboxylase, biotin carboxylase subunit: Psyr_4401; acetyl-CoA carboxylase carboxyl transferase subunit alpha: Psyr_1359; acetyl-CoA carboxylase carboxyl transferase subunit beta: Psyr_1664; acetyl-CoA carboxylase biotin carboxyl carrier protein: Psyr_4400; acetyl-CoA/propionyl-CoA/long-chain acyl-CoA carboxylase, biotin carboxylase, biotin carboxyl carrier protein: Psyr_0500.
Acetaldehyde <=> Acetate. Acetaldehyde + NAD+ + H2O <=> Acetate + NADH + H+ (R00710, EC 1.2.1.3). Catalysed by aldehyde dehydrogenase (NAD+): Psyr_3402, Psyr_3524.
Acetate <=> Acetyl-CoA. ATP + Acetate + CoA <=> AMP + Diphosphate + Acetyl-CoA (R00235, EC 6.2.1.1). Catalysed by acetyl-CoA synthetase: Psyr_3572.
Propanoyl-CoA + Acetyl-CoA <=> 2-Methylacetoacetyl-CoA. Propanoyl-CoA + Acetyl-CoA <=> CoA + 2-Methylacetoacetyl-CoA (R00927, EC 2.3.1.16). Catalysed by acetyl-CoA acyltransferase: Psyr_3289.
cis-beta-D-Glucosyl-2-hydroxycinnamate <=> cis-2-Hydroxycinnamate. cis-beta-D-Glucosyl-2-hydroxycinnamate + H2O <=> cis-2-Hydroxycinnamate + D-Glucose (R04998, EC 3.2.1.21). Catalysed by beta-glucosidase: Psyr_1781, Psyr_3035, Psyr_3153, Psyr_3993.
Acetaldehyde <=> Acetate. Acetaldehyde + NADP+ + H2O <=> Acetate + NADPH + H+ (R00711, EC 1.2.1.-). Catalysed by aldehyde dehydrogenase: Psyr_0629.
Malonyl-CoA <=> Dodecanoyl-[acyl-carrier protein]. Malonyl-CoA + Acetyl-CoA <=> Dodecanoyl-[acyl-carrier protein] (R11671). Catalysed by 3-oxoacyl-[acyl-carrier protein] reductase: Psyr_0423, Psyr_0644, Psyr_1647, Psyr_1892, Psyr_3542, Psyr_4075; enoyl-[acyl-carrier protein] reductase I: Psyr_1754; [acyl-carrier-protein] S-malonyltransferase: Psyr_1646, Psyr_4311.
4-Hydroxybenzoyl-CoA <=> 4-Hydroxybenzoate. 4-Hydroxybenzoyl-CoA + H2O <=> 4-Hydroxybenzoate + CoA (R01301, EC 3.1.2.23). Catalysed by 4-hydroxybenzoyl-CoA thioesterase: Psyr_1411.
Oxaloacetate <=> Phosphoenolpyruvate. ATP + Oxaloacetate <=> ADP + Phosphoenolpyruvate + CO2 (R00341, EC 4.1.1.49). Catalysed by phosphoenolpyruvate carboxykinase (ATP): Psyr_0168.
Phosphoenolpyruvate + Glycerone <=> Pyruvate + Glycerone phosphate (R01012, EC 2.7.1.121). Catalysed by phosphoenolpyruvate---glycerone phosphotransferase subunit DhaK: Psyr_2566.
Pyruvate <=> Phosphoenolpyruvate. ATP + Pyruvate + H2O <=> AMP + Phosphoenolpyruvate + Orthophosphate (R00199, EC 2.7.9.2). Catalysed by pyruvate, water dikinase: Psyr_2090.
Pyruvate <=> Phosphoenolpyruvate. ATP + Pyruvate <=> ADP + Phosphoenolpyruvate (R00200, EC 2.7.1.40). Catalysed by pyruvate kinase: Psyr_4029.
Pyruvate <=> Acetyl-CoA. Pyruvate + CoA + NAD+ <=> Acetyl-CoA + CO2 + NADH + H+ (R00209, EC 1.2.1.104). Catalysed by pyruvate dehydrogenase E1 component: Psyr_0518, Psyr_1625; dihydrolipoyl dehydrogenase: Psyr_2011; pyruvate dehydrogenase E2 component (dihydrolipoyllysine-residue acetyltransferase): Psyr_0517.
4-Coumarate <=> 4-Hydroxystyrene. 4-Coumarate <=> 4-Hydroxystyrene + CO2 (R02952, EC 4.1.1.102). Catalysed by flavin prenyltransferase: Psyr_0631.
Feruloyl-CoA <=> 4-Hydroxy-3-methoxyphenyl-beta-hydroxypropanoyl-CoA. Feruloyl-CoA + H2O <=> 4-Hydroxy-3-methoxyphenyl-beta-hydroxypropanoyl-CoA (R05772, EC 4.1.2.61). Catalysed by feruloyl-CoA hydratase/lyase: Psyr_2728.
4-Hydroxy-3-methoxyphenyl-beta-hydroxypropanoyl-CoA <=> 4-Hydroxy-3-methoxy-benzaldehyde. 4-Hydroxy-3-methoxyphenyl-beta-hydroxypropanoyl-CoA <=> 4-Hydroxy-3-methoxy-benzaldehyde + Acetyl-CoA (R05773, EC 4.1.2.61). Catalysed by feruloyl-CoA hydratase/lyase: Psyr_2728.
Sinapyl alcohol <=> Syringyl lignin (R03919, EC 1.11.1.21). Catalysed by catalase-peroxidase: Psyr_4208.
Dopamine <=> 3,4-Dihydroxyphenylacetaldehyde. Dopamine + H2O + Oxygen <=> 3,4-Dihydroxyphenylacetaldehyde + Ammonia + Hydrogen peroxide (R04300, EC 1.4.3.4). Catalysed by monoamine oxidase: Psyr_0455, Psyr_2888.
L-Tyrosine <=> 3-(4-Hydroxyphenyl)pyruvate. L-Tyrosine + 2-Oxoglutarate <=> 3-(4-Hydroxyphenyl)pyruvate + L-Glutamate (R00734, EC 2.6.1.57, 2.6.1.9). Catalysed by histidinol-phosphate aminotransferase: Psyr_4132; aromatic-amino-acid transaminase: Psyr_1973, Psyr_4898.
Coniferyl alcohol <=> Guaiacyl lignin (R02596, EC 1.11.1.21). Catalysed by catalase-peroxidase: Psyr_4208.
4-Coumaryl alcohol <=> p-Hydroxyphenyl lignin (R04007, EC 1.11.1.21). Catalysed by catalase-peroxidase: Psyr_4208.
Dimethylallyl diphosphate <=> tRNA containing 6-isopentenyladenosine. Dimethylallyl diphosphate + tRNA adenine <=> Diphosphate + tRNA containing 6-isopentenyladenosine (R01122, EC 2.5.1.75). Catalysed by tRNA dimethylallyltransferase: Psyr_0571.
Dimethylallyl diphosphate <=> 1-Hydroxy-2-methyl-2-butenyl 4-diphosphate. Dimethylallyl diphosphate + 2 Oxidized ferredoxin + H2O <=> 1-Hydroxy-2-methyl-2-butenyl 4-diphosphate + 2 Reduced ferredoxin + 2 H+ (R08210, EC 1.17.7.4). Catalysed by 4-hydroxy-3-methylbut-2-en-1-yl diphosphate reductase: Psyr_0713.
Menaquinone <=> Menaquinol. Menaquinone + H+ + NADH <=> Menaquinol + NAD+ (R02964, EC 1.6.5.2). Catalysed by NAD(P)H dehydrogenase (quinone): Psyr_0122, Psyr_3662, Psyr_3797; NAD(P)H dehydrogenase (quinone): Psyr_3703; NAD(P)H dehydrogenase (quinone): Psyr_2311.
2,3-Dihydroxybenzoate <=> Enterochelin. 6 ATP + 3 2,3-Dihydroxybenzoate + 3 L-Serine <=> Enterochelin + 6 AMP + 6 Diphosphate (R07644, EC 6.3.2.14). Catalysed by enterobactin synthetase component D / holo-[acyl-carrier protein] synthase: Psyr_3713.
Phylloquinol <=> Phylloquinone. Phylloquinone + NADH + H+ <=> Phylloquinol + NAD+ (R03816, EC 1.6.5.2). Catalysed by NAD(P)H dehydrogenase (quinone): Psyr_0122, Psyr_3662, Psyr_3797; NAD(P)H dehydrogenase (quinone): Psyr_3703; NAD(P)H dehydrogenase (quinone): Psyr_2311.
Diacetyl <=> (S)-Acetoin. Diacetyl + NADH + H+ <=> (S)-Acetoin + NAD+ (R09078, EC 1.1.1.304). Catalysed by meso-butanediol dehydrogenase / (S,S)-butanediol dehydrogenase / diacetyl reductase: Psyr_0904.
L-Valine <=> 3-Methyl-2-oxobutanoic acid. L-Valine + Pyruvate <=> 3-Methyl-2-oxobutanoic acid + L-Alanine (R01215, EC 2.6.1.66). Catalysed by alanine-synthesizing transaminase: Psyr_3615.
2-Oxoglutarate <=> Succinyl-CoA. 2-Oxoglutarate + CoA + NAD+ <=> Succinyl-CoA + CO2 + NADH + H+ (R08549, EC 1.2.1.105). Catalysed by 2-oxoglutarate dehydrogenase E1 component: Psyr_2009; dihydrolipoyl dehydrogenase: Psyr_2011; 2-oxoglutarate dehydrogenase E2 component (dihydrolipoamide succinyltransferase): Psyr_2010.
L-Glutamate <=> 2-Oxoglutarate. 2 L-Glutamate + NADP+ <=> L-Glutamine + 2-Oxoglutarate + NADPH + H+ (R00114, EC 1.4.1.13). Catalysed by glutamate synthase (NADPH) large chain: gltB (Psyr_0411); glutamate synthase (NADPH) small chain: gltD (Psyr_0412).
L-Glutamate <=> L-Glutamyl 5-phosphate. ATP + L-Glutamate <=> ADP + L-Glutamyl 5-phosphate (R00239, EC 2.7.2.11). Catalysed by glutamate 5-kinase: Psyr_0704.
L-Glutamate <=> N-Acetyl-L-glutamate. Acetyl-CoA + L-Glutamate <=> CoA + N-Acetyl-L-glutamate (R00259, EC 2.3.1.1). Catalysed by glutamate N-acetyltransferase / amino-acid N-acetyltransferase: Psyr_4093; amino-acid N-acetyltransferase: Psyr_0254; N-acetylglutamate synthase: Psyr_4207.
N-Acetyl-L-glutamate <=> N-Acetyl-L-glutamate 5-phosphate. ATP + N-Acetyl-L-glutamate <=> ADP + N-Acetyl-L-glutamate 5-phosphate (R02649, EC 2.7.2.8). Catalysed by acetylglutamate kinase: Psyr_0218.
L-Glutamate + L-Aspartate 4-semialdehyde <=> 2-Oxoglutarate + L-2,4-Diaminobutanoate (R06977, EC 2.6.1.76). Catalysed by diaminobutyrate-2-oxoglutarate transaminase: Psyr_1925, Psyr_1946, Psyr_2583, Psyr_2619.
Uroporphyrinogen I <=> Coproporphyrinogen I. Uroporphyrinogen I <=> Coproporphyrinogen I + 4 CO2 (R04972, EC 4.1.1.37). Catalysed by uroporphyrinogen decarboxylase: Psyr_0414.
Protoporphyrin <=> Magnesium protoporphyrin. ATP + Protoporphyrin + Magnesium cation + H2O <=> ADP + Orthophosphate + Magnesium protoporphyrin + 2 H+ (R03877, EC 6.6.1.1). Catalysed by magnesium chelatase subunit I: Psyr_3014.
Heme <=> Heme O. Heme + H2O + trans,trans-Farnesyl diphosphate <=> Heme O + Diphosphate (R07411, EC 2.5.1.141). Catalysed by heme o synthase: Psyr_1145.
Heme <=> Biliverdin-IX-delta. Heme + 3 Reduced acceptor + 3 Oxygen <=> Biliverdin-IX-delta + CO + Fe2+ + 3 Acceptor + 3 H2O (R11816, EC 1.14.99.58). Catalysed by heme oxygenase (biliverdin-IX-beta and delta-forming): Psyr_1104.
3-Phospho-D-glycerate <=> 3-Phospho-D-glyceroyl phosphate. ATP + 3-Phospho-D-glycerate <=> ADP + 3-Phospho-D-glyceroyl phosphate (R01512, EC 2.7.2.3). Catalysed by phosphoglycerate kinase: Psyr_4790.
3-Phospho-D-glycerate <=> 3-Phosphonooxypyruvate. 3-Phospho-D-glycerate + NAD+ <=> 3-Phosphonooxypyruvate + NADH + H+ (R01513, EC 1.1.1.95). Catalysed by D-3-phosphoglycerate dehydrogenase / 2-oxoglutarate reductase: Psyr_4852.
L-Serine <=> Pyruvate. L-Serine <=> Pyruvate + Ammonia (R00220, EC 4.3.1.17, 4.3.1.19). Catalysed by L-serine dehydratase: Psyr_3522; threonine dehydratase: Psyr_1672, Psyr_4846.
L-Serine <=> O-Phospho-L-serine. O-Phospho-L-serine + H2O <=> L-Serine + Orthophosphate (R00582, EC 3.1.3.3). Catalysed by phosphoserine phosphatase: Psyr_0557; phosphoserine / homoserine phosphotransferase: Psyr_2079.
O-Phospho-L-serine <=> 3-Phosphonooxypyruvate. O-Phospho-L-serine + 2-Oxoglutarate <=> 3-Phosphonooxypyruvate + L-Glutamate (R04173, EC 2.6.1.52). Catalysed by phosphoserine aminotransferase: Psyr_3646.
L-Cystathionine <=> L-Homocysteine. L-Cystathionine + H2O <=> L-Homocysteine + Ammonia + Pyruvate (R01286, EC 4.4.1.13). Catalysed by cysteine-S-conjugate beta-lyase: Psyr_0607.
L-Homocysteine <=> L-Methionine. 5-Methyltetrahydrofolate + L-Homocysteine <=> Tetrahydrofolate + L-Methionine (R00946, EC 2.1.1.13). Catalysed by 5-methyltetrahydrofolate--homocysteine methyltransferase: Psyr_2464.
2-(2'-Methylthio)ethylmalic acid <=> 3-(2'-Methylthio)ethylmalic acid (R08620, EC 4.2.1.170). Catalysed by 3-isopropylmalate/(R)-2-methylmalate dehydratase large subunit: Psyr_1983.
2-Oxo-5-methylthiopentanoic acid <=> Homomethionine. 2-Oxo-5-methylthiopentanoic acid + L-Amino acid <=> Homomethionine + 2-Oxo acid (R08622, EC 2.6.1.-). Catalysed by branched-chain amino acid aminotransferase: Psyr_1148.
L-Homocysteine <=> L-Methionine. 5-Methyltetrahydropteroyltri-L-glutamate + L-Homocysteine <=> Tetrahydropteroyltri-L-glutamate + L-Methionine (R04405, EC 2.1.1.14). Catalysed by 5-methyltetrahydropteroyltriglutamate--homocysteine methyltransferase: Psyr_2855.
D-Glycerate <=> 2-Phospho-D-glycerate. D-Glycerate + ATP <=> 2-Phospho-D-glycerate + ADP (R08572, EC 2.7.1.165). Catalysed by glycerate 2-kinase: Psyr_3115.
2-Phospho-D-glycerate <=> Phosphoenolpyruvate. 2-Phospho-D-glycerate <=> Phosphoenolpyruvate + H2O (R00658, EC 4.2.1.11). Catalysed by enolase 1/2/3: Psyr_1363, Psyr_1482.
2-Phospho-D-glycerate <=> 3-Phospho-D-glycerate (R01518, EC 5.4.2.12). Catalysed by 2,3-bisphosphoglycerate-independent phosphoglycerate mutase: Psyr_4885.
Ammonia <=> Carbamoyl phosphate. ATP + Ammonia + HCO3- <=> ADP + Carbamoyl phosphate + H2O (R00150, EC 2.7.2.2). Catalysed by carbamate kinase: Psyr_2686.
Ammonia <=> L-Glutamine. L-Glutamine + H2O <=> L-Glutamate + Ammonia (R00256, EC 3.5.1.2, 6.3.5.5). Catalysed by glutaminase: Psyr_2292; carbamoyl-phosphate synthase large subunit: carB; carbamoyl-phosphate synthase small subunit: Psyr_4192.
L-Proline <=> (S)-1-Pyrroline-5-carboxylate. L-Proline + NAD+ <=> (S)-1-Pyrroline-5-carboxylate + NADH + H+ (R01248, EC 1.5.1.2). Catalysed by pyrroline-5-carboxylate reductase: Psyr_0476.
L-Proline <=> (S)-1-Pyrroline-5-carboxylate. L-Proline + NADP+ <=> (S)-1-Pyrroline-5-carboxylate + NADPH + H+ (R01251, EC 1.5.1.2). Catalysed by pyrroline-5-carboxylate reductase: Psyr_0476.
L-Proline <=> (S)-1-Pyrroline-5-carboxylate. L-Proline + Quinone <=> (S)-1-Pyrroline-5-carboxylate + Hydroquinone (R01253, EC 1.5.5.2). Catalysed by RHH-type transcriptional regulator, proline utilization regulon repressor / proline dehydrogenase / delta 1-pyrroline-5-carboxylate dehydrogenase: putA (Psyr_0506).
ATP + Glycerol <=> ADP + sn-Glycerol 3-phosphate (R00847, EC 2.7.1.30). Catalysed by glycerol kinase: Psyr_3905.
Links D-Glyceraldehyde and D-Glycerate. D-Glyceraldehyde + NAD+ + H2O <=> D-Glycerate + NADH + H+ (R01752, EC 1.2.1.3). Catalysed by aldehyde dehydrogenase (NAD+): Psyr_3402, Psyr_3524.
CDP-diacylglycerol <=> Phosphatidylserine. CDP-diacylglycerol + L-Serine <=> CMP + Phosphatidylserine (R01800, EC 2.7.8.8). Catalysed by CDP-diacylglycerol---serine O-phosphatidyltransferase: Psyr_3244; CDP-diacylglycerol---serine O-phosphatidyltransferase: Psyr_0849.
Phosphatidylserine <=> Phosphatidylethanolamine. Phosphatidylserine <=> Phosphatidylethanolamine + CO2 (R02055, EC 4.1.1.65). Catalysed by phosphatidylserine decarboxylase: Psyr_0559.
Phosphatidate <=> CDP-diacylglycerol. CTP + Phosphatidate <=> Diphosphate + CDP-diacylglycerol (R01799, EC 2.7.7.41). Catalysed by phosphatidate cytidylyltransferase: Psyr_1348.
CDP-diacylglycerol <=> Phosphatidylcholine. CDP-diacylglycerol + Choline <=> CMP + Phosphatidylcholine (R05794, EC 2.7.8.24). Catalysed by phosphatidylcholine synthase: Psyr_0866.
Phosphatidate <=> 1-Acyl-sn-glycerol 3-phosphate. Phosphatidate + CoA <=> 1-Acyl-sn-glycerol 3-phosphate + Acyl-CoA (R02241, EC 2.3.1.51). Catalysed by 1-acyl-sn-glycerol-3-phosphate acyltransferase: Psyr_0009.
1,2-Diacyl-sn-glycerol <=> Phosphatidate. ATP + 1,2-Diacyl-sn-glycerol <=> ADP + Phosphatidate (R02240, EC 2.7.1.107). Catalysed by diacylglycerol kinase (ATP): Psyr_1385.
ADP <=> ATP. ATP + NDP <=> ADP + Nucleoside triphosphate (R00331, EC 2.7.4.6). Catalysed by nucleoside-diphosphate kinase: Psyr_1244.
L-Glutamate 5-semialdehyde <=> L-Glutamyl 5-phosphate. L-Glutamate 5-semialdehyde + Orthophosphate + NADP+ <=> L-Glutamyl 5-phosphate + NADPH + H+ (R03313, EC 1.2.1.41). Catalysed by glutamate-5-semialdehyde dehydrogenase: Psyr_4369.
N-Acetyl-L-glutamate 5-semialdehyde <=> N-Acetyl-L-glutamate 5-phosphate. N-Acetyl-L-glutamate 5-semialdehyde + Orthophosphate + NADP+ <=> N-Acetyl-L-glutamate 5-phosphate + NADPH + H+ (R03443, EC 1.2.1.38). Catalysed by N-acetyl-gamma-glutamyl-phosphate reductase: Psyr_4569.

This pathway is Biosynthesis of secondary metabolites - Pseudomonas syringae pv. syringae B728a.
KEGG pathway psb01110
